blankName (QuantitativeBiology/ai-hackathon-humangem): Fatty acid activation (cytosolic)
Organism: Homo sapiens
67 reactions and 16 genes.

reaction | equation | compartment | EC | gene rule | PMID
MAR00156: Butanoate:CoA ligase (AMP-forming) | ATP + butyrate + CoA => AMP + butyryl-CoA + PPi | cytosol | 6.2.1.2 | ACSM3 or ACSM2B or ACSM1 or ACSM5 or ACSM2A or ACSM4 | -
MAR00165 | ATP + CoA + valeric acid => AMP + pentanoyl-CoA + PPi | cytosol | 6.2.1.2 | ACSM3 or ACSM2B or ACSM1 or ACSM5 or ACSM2A or ACSM4 | -
MAR00168 | ATP + CoA + hexanoic acid => AMP + hexanoyl-CoA + PPi | cytosol | 6.2.1.2 | ACSM3 or ACSM2B or ACSM1 or ACSM5 or ACSM2A or ACSM4 | -
MAR00171 | ATP + CoA + heptylic acid => AMP + heptanoyl-CoA + PPi | cytosol | 6.2.1.2 | ACSM3 or ACSM2B or ACSM1 or ACSM5 or ACSM2A or ACSM4 | -
MAR00174 | ATP + CoA + octanoic acid => AMP + octanoyl-CoA + PPi | cytosol | 6.2.1.2 | ACSM3 or ACSM2B or ACSM1 or ACSM5 or ACSM2A or ACSM4 | -
MAR00177 | ATP + CoA + nonanoic acid => AMP + nonanoyl-CoA + PPi | cytosol | 6.2.1.2 | ACSM3 or ACSM2B or ACSM1 or ACSM5 or ACSM2A or ACSM4 | -
MAR00180 | ATP + CoA + decanoic acid => AMP + decanoyl-CoA + PPi | cytosol | 6.2.1.2 | ACSM3 or ACSM2B or ACSM1 or ACSM5 or ACSM2A or ACSM4 | -
MAR00184 | ATP + CoA + undecylic acid => AMP + PPi + undecanoyl-CoA | cytosol | 6.2.1.2 | ACSM3 or ACSM2B or ACSM1 or ACSM5 or ACSM2A or ACSM4 | -
MAR00188 | ATP + CoA + lauric acid => AMP + lauroyl-CoA + PPi | cytosol | 6.2.1.3 | ACSL4 or ACSBG1 or ACSL3 or ACSBG2 or SLC27A2 or ACSL1 or ACSL6 or ACSL5 | -
MAR00192 | ATP + CoA + tridecylic acid => AMP + PPi + tridecanoyl-CoA | cytosol | 6.2.1.3 | ACSL4 or ACSBG1 or ACSL3 or ACSBG2 or SLC27A2 or ACSL1 or ACSL6 or ACSL5 | -
MAR00196 | ATP + CoA + myristic acid => AMP + myristoyl-CoA + PPi | cytosol | 6.2.1.3 | ACSL4 or ACSBG1 or ACSL3 or ACSBG2 or SLC27A2 or ACSL1 or ACSL6 or ACSL5 | -
MAR00200 | (9E)-tetradecenoic acid + ATP + CoA => (9E)-tetradecenoyl-CoA + AMP + PPi | cytosol | 6.2.1.3 | ACSL4 or ACSBG1 or ACSL3 or ACSBG2 or SLC27A2 or ACSL1 or ACSL6 or ACSL5 | -
MAR00204 | (7Z)-tetradecenoic acid + ATP + CoA => (7Z)-tetradecenoyl-CoA + AMP + PPi | cytosol | 6.2.1.3 | ACSL4 or ACSBG1 or ACSL3 or ACSBG2 or SLC27A2 or ACSL1 or ACSL6 or ACSL5 | -
MAR00209 | ATP + CoA + physeteric acid => 5-tetradecenoyl-CoA + AMP + PPi | cytosol | 6.2.1.3 | ACSL4 or ACSBG1 or ACSL3 or ACSBG2 or SLC27A2 or ACSL1 or ACSL6 or ACSL5 | -
MAR00213 | ATP + CoA + pentadecylic acid => AMP + pentadecanoyl-CoA + PPi | cytosol | 6.2.1.3 | ACSL4 or ACSBG1 or ACSL3 or ACSBG2 or SLC27A2 or ACSL1 or ACSL6 or ACSL5 | -
MAR00217: Palmitate:CoA ligase (AMP-forming) | ATP + CoA + palmitate => AMP + palmitoyl-CoA + PPi | cytosol | 6.2.1.3 | ACSL4 or ACSBG1 or ACSL3 or ACSBG2 or SLC27A2 or ACSL1 or ACSL6 or ACSL5 | 8584017, 10548543, 17379924, 17681178, 10548543
MAR00226 | ATP + CoA + palmitolate => AMP + palmitoleoyl-CoA + PPi | cytosol | 6.2.1.3 | ACSL4 or ACSBG1 or ACSL3 or ACSBG2 or SLC27A2 or ACSL1 or ACSL6 or ACSL5 | 8584017, 9784915, 10479480
MAR00233 | 7-palmitoleic acid + ATP + CoA => 7-hexadecenoyl-CoA + AMP + PPi | cytosol | 6.2.1.3 | ACSL4 or ACSBG1 or ACSL3 or ACSBG2 or SLC27A2 or ACSL1 or ACSL6 or ACSL5 | -
MAR00237 | ATP + CoA + margaric acid => AMP + heptadecanoyl-CoA + PPi | cytosol | 6.2.1.3 | ACSL4 or ACSBG1 or ACSL3 or ACSBG2 or SLC27A2 or ACSL1 or ACSL6 or ACSL5 | -
MAR00241 | (10Z)-heptadecenoic acid + ATP + CoA => (10Z)-heptadecenoyl-CoA + AMP + PPi | cytosol | 6.2.1.3 | ACSL4 or ACSBG1 or ACSL3 or ACSBG2 or SLC27A2 or ACSL1 or ACSL6 or ACSL5 | -
MAR00245 | 9-heptadecylenic acid + ATP + CoA => 9-heptadecenoyl-CoA + AMP + PPi | cytosol | 6.2.1.3 | ACSL4 or ACSBG1 or ACSL3 or ACSBG2 or SLC27A2 or ACSL1 or ACSL6 or ACSL5 | -
MAR00249 | ATP + CoA + stearate => AMP + PPi + stearoyl-CoA | cytosol | 6.2.1.3 | ACSL4 or ACSBG1 or ACOT2 or ACSL3 or ACSBG2 or SLC27A2 or ACSL1 or ACSL6 or ACOT4 or ACSL5 | 8584017
MAR00255 | (13Z)-octadecenoic acid + ATP + CoA => (13Z)-octadecenoyl-CoA + AMP + PPi | cytosol | 6.2.1.3 | ACSL4 or ACSBG1 or ACSL3 or ACSBG2 or SLC27A2 or ACSL1 or ACSL6 or ACSL5 | -
MAR00259 | ATP + cis-vaccenic acid + CoA => AMP + cis-vaccenoyl-CoA + PPi | cytosol | 6.2.1.3 | ACSL4 or ACSBG1 or ACSL3 or ACSBG2 or SLC27A2 or ACSL1 or ACSL6 or ACSL5 | -
MAR00263 | ATP + CoA + oleate => AMP + oleoyl-CoA + PPi | cytosol | 6.2.1.3 | ACSL4 or ACSBG1 or ACSL3 or ACSBG2 or SLC27A2 or ACSL1 or ACSL6 or ACSL5 | 8584017
MAR00267 | ATP + CoA + elaidate => (9E)-octadecenoyl-CoA + AMP + PPi | cytosol | 6.2.1.3 | ACSL4 or ACSBG1 or ACSL3 or ACSBG2 or SLC27A2 or ACSL1 or ACSL6 or ACSL5 | -
MAR00271 | (7Z)-octadecenoic acid + ATP + CoA => (13Z)-octadecenoyl-CoA + AMP + PPi | cytosol | 6.2.1.3 | ACSL4 or ACSBG1 or ACSL3 or ACSBG2 or SLC27A2 or ACSL1 or ACSL6 or ACSL5 | -
MAR00275 | (6Z,9Z)-octadecadienoic acid + ATP + CoA => (6Z,9Z)-octadecadienoyl-CoA + AMP + PPi | cytosol | 6.2.1.3 | ACSL4 or ACSBG1 or ACSL3 or ACSBG2 or SLC27A2 or ACSL1 or ACSL6 or ACSL5 | -
MAR00279 | ATP + CoA + nonadecylic acid => AMP + nonadecanoyl-CoA + PPi | cytosol | 6.2.1.3 | ACSL4 or ACSBG1 or ACSL3 or ACSBG2 or SLC27A2 or ACSL1 or ACSL6 or ACSL5 | -
MAR00283 | ATP + CoA + eicosanoate => AMP + eicosanoyl-CoA + PPi | cytosol | 6.2.1.3 | ACSL4 or ACSBG1 or ACSL3 or ACSBG2 or SLC27A2 or ACSL1 or ACSL6 or ACSL5 | -
MAR00289 | (13Z)-eicosenoic acid + ATP + CoA => (13Z)-eicosenoyl-CoA + AMP + PPi | cytosol | 6.2.1.3 | ACSL4 or ACSBG1 or ACSL3 or ACSBG2 or SLC27A2 or ACSL1 or ACSL6 or ACSL5 | -
MAR00293 | ATP + cis-gondoic acid + CoA => (11Z)-eicosenoyl-CoA + AMP + PPi | cytosol | 6.2.1.3 | ACSL4 or ACSBG1 or ACSL3 or ACSBG2 or SLC27A2 or ACSL1 or ACSL6 or ACSL5 | -
MAR00297 | 9-eicosenoic acid + ATP + CoA => 9-eicosenoyl-CoA + AMP + PPi | cytosol | 6.2.1.3 | ACSL4 or ACSBG1 or ACSL3 or ACSBG2 or SLC27A2 or ACSL1 or ACSL6 or ACSL5 | -
MAR00301 | 8,11-eicosadienoic acid + ATP + CoA => (8Z,11Z)-eicosadienoyl-CoA + AMP + PPi | cytosol | 6.2.1.3 | ACSL4 or ACSBG1 or ACSL3 or ACSBG2 or SLC27A2 or ACSL1 or ACSL6 or ACSL5 | -
MAR00305 | ATP + CoA + mead acid => (5Z,8Z,11Z)-eicosatrienoyl-CoA + AMP + PPi | cytosol | 6.2.1.3 | ACSL4 or ACSBG1 or ACSL3 or ACSBG2 or SLC27A2 or ACSL1 or ACSL6 or ACSL5 | -
MAR00309 | ATP + CoA + heneicosanoic acid => AMP + heneicosanoyl-CoA + PPi | cytosol | 6.2.1.3 | ACSL4 or ACSBG1 or ACSL3 or ACSBG2 or SLC27A2 or ACSL1 or ACSL6 or ACSL5 | -
MAR00313 | ATP + behenic acid + CoA => AMP + docosanoyl-CoA + PPi | cytosol | 6.2.1.3 | ACSL4 or ACSBG1 or ACSL3 or ACSBG2 or SLC27A2 or ACSL1 or ACSL6 or ACSL5 | -
MAR00319 | ATP + cis-erucic acid + CoA => (13Z)-docosenoyl-CoA + AMP + PPi | cytosol | 6.2.1.3 | ACSL4 or ACSBG1 or ACSL3 or ACSBG2 or SLC27A2 or ACSL1 or ACSL6 or ACSL5 | -
MAR00323 | ATP + cis-cetoleic acid + CoA => (11Z)-docosenoyl-CoA + AMP + PPi | cytosol | 6.2.1.3 | ACSL4 or ACSBG1 or ACSL3 or ACSBG2 or SLC27A2 or ACSL1 or ACSL6 or ACSL5 | -
MAR00327 | ATP + CoA + tricosanoic acid => AMP + PPi + tricosanoyl-CoA | cytosol | 6.2.1.3 | ACSL4 or ACSBG1 or ACSL3 or ACSBG2 or SLC27A2 or ACSL1 or ACSL6 or ACSL5 | -
MAR00331 | ATP + CoA + lignocerate => AMP + PPi + tetracosanoyl-CoA | cytosol | 6.2.1.3 | ACSL4 or ACSBG1 or ACSL3 or ACSBG2 or SLC27A2 or ACSL1 or ACSL6 or ACSL5 | -
MAR00337 | ATP + CoA + nervonic acid => (15Z)-tetracosenoyl-CoA + AMP + PPi | cytosol | 6.2.1.3 | ACSL4 or ACSBG1 or ACSL3 or ACSBG2 or SLC27A2 or ACSL1 or ACSL6 or ACSL5 | -
MAR00341 | ATP + cerotic acid + CoA => AMP + hexacosanoyl-CoA + PPi | cytosol | 6.2.1.3 | ACSL4 or ACSBG1 or ACSL3 or ACSBG2 or SLC27A2 or ACSL1 or ACSL6 or ACSL5 | -
MAR00345 | ATP + CoA + ximenic acid => AMP + hexacosenoyl-CoA + PPi | cytosol | 6.2.1.3 | ACSL4 or ACSBG1 or ACSL3 or ACSBG2 or SLC27A2 or ACSL1 or ACSL6 or ACSL5 | -
MAR00349 | ATP + CoA + linolenate => AMP + linolenoyl-CoA + PPi | cytosol | 6.2.1.3 | ACSL4 or ACSBG1 or ACSL3 or ACSBG2 or SLC27A2 or ACSL1 or ACSL6 or ACSL5 | -
MAR00353 | ATP + CoA + stearidonic acid => (6Z,9Z,12Z,15Z)-octadecatetraenoyl-CoA + AMP + PPi | cytosol | 6.2.1.3 | ACSL4 or ACSBG1 or ACSL3 or ACSBG2 or SLC27A2 or ACSL1 or ACSL6 or ACSL5 | -
MAR00357 | ATP + CoA + omega-3-arachidonic acid => (8Z,11Z,14Z,17Z)-eicosatetraenoyl-CoA + AMP + PPi | cytosol | 6.2.1.3 | ACSL4 or ACSBG1 or ACSL3 or ACSBG2 or SLC27A2 or ACSL1 or ACSL6 or ACSL5 | -
MAR00361 | ATP + CoA + EPA => (5Z,8Z,11Z,14Z,17Z)-eicosapentaenoyl-CoA + AMP + PPi | cytosol | 6.2.1.3 | ACSL4 or ACSBG1 or ACSL3 or ACSBG2 or SLC27A2 or ACSL1 or ACSL6 or ACSL5 | 10479480, 9784915, 10479480, 9784915
MAR00365 | ATP + CoA + DPA => (7Z,10Z,13Z,16Z,19Z)-docosapentaenoyl-CoA + AMP + PPi | cytosol | 6.2.1.3 | ACSL4 or ACSBG1 or ACSL3 or ACSBG2 or SLC27A2 or ACSL1 or ACSL6 or ACSL5 | -
MAR00369 | (9Z,12Z,15Z,18Z,21Z)-TPA + ATP + CoA => (9Z,12Z,15Z,18Z,21Z)-tetracosapentaenoyl-CoA + AMP + PPi | cytosol | 6.2.1.3 | ACSL4 or ACSBG1 or ACSL3 or ACSBG2 or SLC27A2 or ACSL1 or ACSL6 or ACSL5 | -
MAR00373 | (6Z,9Z,12Z,15Z,18Z,21Z)-THA + ATP + CoA => (6Z,9Z,12Z,15Z,18Z,21Z)-tetracosahexaenoyl-CoA + AMP + PPi | cytosol | 6.2.1.3 | ACSL4 or ACSBG1 or ACSL3 or ACSBG2 or SLC27A2 or ACSL1 or ACSL6 or ACSL5 | 9784915, 9784915
MAR00377 | ATP + CoA + DHA => (4Z,7Z,10Z,13Z,16Z,19Z)-docosahexaenoyl-CoA + AMP + PPi | cytosol | 6.2.1.3 | ACSL4 or ACSBG1 or ACSL3 or ACSBG2 or SLC27A2 or ACSL1 or ACSL6 or ACSL5 | -
MAR00381 | (11Z,14Z,17Z)-eicosatrienoic acid + ATP + CoA => (11Z,14Z,17Z)-eicosatrienoyl-CoA + AMP + PPi | cytosol | 6.2.1.3 | ACSL4 or ACSBG1 or ACSL3 or ACSBG2 or SLC27A2 or ACSL1 or ACSL6 or ACSL5 | -
MAR00385 | 13,16,19-docosatrienoic acid + ATP + CoA => 13,16,19-docosatrienoyl-CoA + AMP + PPi | cytosol | 6.2.1.3 | ACSL4 or ACSBG1 or ACSL3 or ACSBG2 or SLC27A2 or ACSL1 or ACSL6 or ACSL5 | -
MAR00389 | 10,13,16,19-docosatetraenoic acid + ATP + CoA => 10,13,16,19-docosatetraenoyl-CoA + AMP + PPi | cytosol | 6.2.1.3 | ACSL4 or ACSBG1 or ACSL3 or ACSBG2 or SLC27A2 or ACSL1 or ACSL6 or ACSL5 | -
MAR00393 | 12,15,18,21-tetracosatetraenoic acid + ATP + CoA => 12,15,18,21-tetracosatetraenoyl-CoA + AMP + PPi | cytosol | 6.2.1.3 | ACSL4 or ACSBG1 or ACSL3 or ACSBG2 or SLC27A2 or ACSL1 or ACSL6 or ACSL5 | -
MAR00397 | ATP + CoA + linoleate => AMP + linoleoyl-CoA + PPi | cytosol | 6.2.1.3 | ACSL4 or ACSBG1 or ACSL3 or ACSBG2 or SLC27A2 or ACSL1 or ACSL6 or ACSL5 | 8584017
MAR00401 | ATP + CoA + gamma-linolenate => AMP + gamma-linolenoyl-CoA + PPi | cytosol | 6.2.1.3 | ACSL4 or ACSBG1 or ACSL3 or ACSBG2 or SLC27A2 or ACSL1 or ACSL6 or ACSL5 | 8584017
MAR00405 | ATP + CoA + dihomo-gamma-linolenate => AMP + dihomo-gamma-linolenoyl-CoA + PPi | cytosol | 6.2.1.3 | ACSL4 or ACSBG1 or ACSL3 or ACSBG2 or SLC27A2 or ACSL1 or ACSL6 or ACSL5 | -
MAR00409: Arachidonate:CoA ligase (AMP-forming) | arachidonate + ATP + CoA => AMP + arachidonyl-CoA + PPi | cytosol | 6.2.1.3 | ACSL4 or ACSBG1 or ACSL3 or ACSBG2 or SLC27A2 or ACSL1 or ACSL6 or ACSL5 | 8584017, 12525535, 11889465
MAR00413 | adrenic acid + ATP + CoA => (7Z,10Z,13Z,16Z)-docosatetraenoyl-CoA + AMP + PPi | cytosol | 6.2.1.3 | ACSL4 or ACSBG1 or ACSL3 or ACSBG2 or SLC27A2 or ACSL1 or ACSL6 or ACSL5 | -
MAR00417 | (9Z,12Z,15Z,18Z)-TTA + ATP + CoA => (9Z,12Z,15Z,18Z)-tetracosatetraenoyl-CoA + AMP + PPi | cytosol | 6.2.1.3 | ACSL4 or ACSBG1 or ACSL3 or ACSBG2 or SLC27A2 or ACSL1 or ACSL6 or ACSL5 | -
MAR00421 | (6Z,9Z,12Z,15Z,18Z)-TPA + ATP + CoA => (6Z,9Z,12Z,15Z,18Z)-tetracosapentaenoyl-CoA + AMP + PPi | cytosol | 6.2.1.3 | ACSL4 or ACSBG1 or ACSL3 or ACSBG2 or SLC27A2 or ACSL1 or ACSL6 or ACSL5 | 10479480, 9784915, 10479480, 9784915
MAR00425 | (4Z,7Z,10Z,13Z,16Z)-DPA + ATP + CoA => (4Z,7Z,10Z,13Z,16Z)-docosapentaenoyl-CoA + AMP + PPi | cytosol | 6.2.1.3 | ACSL4 or ACSBG1 or ACSL3 or ACSBG2 or SLC27A2 or ACSL1 or ACSL6 or ACSL5 | -
MAR00429 | (11Z,14Z)-eicosadienoic acid + ATP + CoA => (11Z,14Z)-eicosadienoyl-CoA + AMP + PPi | cytosol | 6.2.1.3 | ACSL4 or ACSBG1 or ACSL3 or ACSBG2 or SLC27A2 or ACSL1 or ACSL6 or ACSL5 | -
MAR00433 | (13Z,16Z)-docosadienoic acid + ATP + CoA => (13Z,16Z)-docosadienoyl-CoA + AMP + PPi | cytosol | 6.2.1.3 | ACSL4 or ACSBG1 or ACSL3 or ACSBG2 or SLC27A2 or ACSL1 or ACSL6 or ACSL5 | -
MAR00437 | 10,13,16-docosatriynoic acid + ATP + CoA => 10,13,16-docosatrienoyl-CoA + AMP + PPi | cytosol | 6.2.1.3 | ACSL4 or ACSBG1 or ACSL3 or ACSBG2 or SLC27A2 or ACSL1 or ACSL6 or ACSL5 | -